Inorganic Ion Transport and Metabolism in Bifidobacterium adolescentis ATCC 15703
Subsystem of Bifidobacterium_adolescentis_ATCC_15703_BiGG (Anna-cell/mimeco), a genome-scale metabolic model of Bifidobacterium adolescentis ATCC 15703. It holds 26 reactions and 11 genes.
The model file names no subsystems; reactions are grouped by the subsystem or pathway that their identifiers have in BiGG, VMH, KEGG or MetaCyc, so a group may be only a fragment of its pathway.

- H+ [cytosol] + 2 Chloride [periplasm] => 2 Chloride [cytosol] + H+ [periplasm]. Chloride transport out via proton antiport (2:1) (periplasm), encoded by BAD_RS08390 [WP_011743888_1] or WP_041777196.1.
- ATP [cytosol] + H2O [cytosol] + Fe-enterobactin [periplasm] => ADP [cytosol] + Fe-enterobactin [cytosol] + H+ [cytosol] + Phosphate [cytosol]. Fe-enterobactin transport via ABC system (periplasm) (EC 3.6.3.34), no gene assigned.
- 2 Fe-enterobactin + Reduced FMN => 2 Enterochelin + 2 Fe2+ + FMN + 2 H+ in the cytosol. Fe-enterobactin reduction (Fe(III)-unloading), no gene assigned.
- Fe2+ [cytosol] + H+ [periplasm] => H+ [cytosol] + Fe2+ [periplasm]. Iron (Fe+2) transport out via proton antiport (periplasm), encoded by BAD_RS04560 [WP_011743217_1].
- ATP [cytosol] + H2O [cytosol] + Fe2+ [periplasm] => ADP [cytosol] + Fe2+ [cytosol] + H+ [cytosol] + Phosphate [cytosol]. Iron (II) transport via ABC system (periplasm), encoded by WP_041777359.1 or WP_041777463.1.
- Fe2+ [periplasm] + H+ [periplasm] => Fe2+ [cytosol] + H+ [cytosol]. Iron (II) transport in via proton symport (periplasm), encoded by BAD_RS07370 [WP_050731468_1].
- 4 Fe2+ + 4 H+ + O2 => 4 Fe3+ + 2 H2O in the periplasm. Ferroxidase (EC 1.16.3.1), no gene assigned.
- Enterochelin [periplasm] + H+ [periplasm] => H+ [cytosol] + Enterochelin [extracellular space]. Enterochelin transport (secretion periplasm), no gene assigned.
- Hydrogen sulfide + 2 O2 => 2 H+ + Sulfate in the cytosol. Hydrogen sulfide oxidation, no gene assigned.
- H+ [periplasm] + Potassium [periplasm] => H+ [cytosol] + Potassium [cytosol]. Potassium transport in via proton symport (periplasm), encoded by BAD_RS07995 [WP_011743804_1].
- ATP [cytosol] + H2O [cytosol] + Magnesium [periplasm] => ADP [cytosol] + H+ [cytosol] + Magnesium [cytosol] + Phosphate [cytosol]. Magnesium (Mg+2) ABC transporter (ubtake, periplasm) (EC 3.6.3.2), encoded by BAD_RS05600 [WP_011743409_1].
- Mn2+ [cytosol] + H+ [periplasm] => H+ [cytosol] + Mn2+ [periplasm]. Manganese (Mn+2) transport out via proton antiport (periplasm), encoded by BAD_RS04560 [WP_011743217_1] or BAD_RS05915 [WP_011743455_1].
- Sodium [cytosol] + 2 H+ [periplasm] => 2 H+ [cytosol] + Sodium [periplasm]. Sodium proton antiporter (H:NA is 2) (periplasm), encoded by nhaA [WP_041777276_1].
- Ammonium [periplasm] <=> Ammonium [cytosol]. Ammonia reversible transport (periplasm), spontaneous (no gene).
- O2 [periplasm] <=> O2 [cytosol]. O2 transport via diffusion (periplasm), spontaneous (no gene).
- H+ [periplasm] + Phosphate [periplasm] <=> H+ [cytosol] + Phosphate [cytosol]. Phosphate reversible transport via symport (periplasm), no gene assigned.
- ATP [cytosol] + H2O [cytosol] + Salmochelin-S4-Fe-III [periplasm] => ADP [cytosol] + H+ [cytosol] + Phosphate [cytosol] + Salmochelin-S4-Fe-III [cytosol]. Salmochelin S4 Fe III transport via ABC system periplasm, no gene assigned.
- Reduced FMN + 2 Salmochelin-S4-Fe-III => 2 Fe2+ + FMN + 2 H+ + 2 Salmochelin-S4 in the cytosol. Salmochelin S4 Fe III reduction Fe III unloading, no gene assigned.
- H+ [periplasm] + Salmochelin-S4 [periplasm] => H+ [cytosol] + Salmochelin-S4 [extracellular space]. Salmochelin S4 transport secretion periplasm, no gene assigned.
- ATP [cytosol] + Co2+ [cytosol] + H2O [cytosol] => ADP [cytosol] + H+ [cytosol] + Phosphate [cytosol] + Co2+ [periplasm]. Cobalt (Co+2) ABC transporter (periplasm), encoded by BAD_RS00300 [WP_011742608_1].
- Co2+ [periplasm] => Co2+ [cytosol]. Cobalt transport in via permease (no H+), no gene assigned.
- Co2+ [cytosol] + H+ [periplasm] => H+ [cytosol] + Co2+ [periplasm]. Cobalt (Co+2) transport out via proton antiport (periplasm), encoded by BAD_RS04560 [WP_011743217_1] or BAD_RS05915 [WP_011743455_1].
- Nickel [cytosol] + H+ [periplasm] => H+ [cytosol] + Nickel [periplasm]. Nickle (Ni+2) transport out via proton antiport (periplasm), encoded by BAD_RS04560 [WP_011743217_1] or BAD_RS05915 [WP_011743455_1].
- Nickel [periplasm] => Nickel [cytosol]. Nickel (+2) transport in via permease (no H+), no gene assigned.
- Zinc [cytosol] + H+ [periplasm] => H+ [cytosol] + Zinc [periplasm]. Zinc (Zn+2) transport out via proton antiport (periplasm), encoded by BAD_RS04560 [WP_011743217_1] or BAD_RS05915 [WP_011743455_1].
- Zinc [periplasm] => Zinc [cytosol]. Zinc transport in via permease (no H+), no gene assigned.

Genes: BAD_RS08390, WP_041777196.1, BAD_RS00300, BAD_RS04560, BAD_RS05915, WP_041777359.1, WP_041777463.1, BAD_RS07370, BAD_RS07995, BAD_RS05600, nhaA